Lactobacillus sp. HMSC068F07 (Tjmoutinho/Lactobacillus): Arginine and proline metabolism
Organism: Lactobacillus sp. HMSC068F07
13 reactions and 10 genes.
The model file names no subsystems; reactions are grouped by the subsystem or pathway that their identifiers have in BiGG, VMH, KEGG or MetaCyc, so a group may be only a fragment of its pathway.

1. ATP:L-glutamate 5-phosphotransferase (rxn00179_c), EC 2.7.2.11
   ATP + L-Glutamate ⇌ ADP + L-Glutamyl 5-phosphate  (cytosol)
   Genes: 1739365_._3_._peg_._492

2. L-glutamate-5-semialdehyde:NADP+ 5-oxidoreductase (phosphorylating) (rxn02373_c), EC 1.2.1.41
   NADPH + H+ + L-Glutamyl 5-phosphate → NADP + Phosphate + L-Glutamate5-semialdehyde  (cytosol)
   Genes: 1739365_._3_._peg_._491

3. L-glutamate 5-semialdehyde dehydratase (spontaneous) (rxn02374_c)
   L-Glutamate5-semialdehyde → H2O + H+ + 1-Pyrroline-5-carboxylate  (cytosol)

4. L-Proline:NADP+ 5-oxidoreductase (rxn00931_c), EC 1.5.1.2
   NADP + L-Proline ⇌ NADPH + 2 H+ + 1-Pyrroline-5-carboxylate  (cytosol)
   Genes: 1739365_._3_._peg_._848

5. L-Proline:NAD+ 5-oxidoreductase (rxn00929_c), EC 1.5.1.2
   NAD + L-Proline ⇌ NADH + 2 H+ + 1-Pyrroline-5-carboxylate  (cytosol)
   Genes: 1739365_._3_._peg_._848

6. gamma-glutamyl-gamma aminobutyric acid dehydrogenase (rxn05127_c), EC 1.2.1.-
   H2O + NADP + gamma-glutamyl-gamma-butyraldehyde → NADPH + 2 H+ + gamma-Glutamyl-GABA  (cytosol)
   Genes: 1739365_._3_._peg_._1248

7. 4-Guanidinobutanamide amidohydrolase (rxn02275_c), EC 3.5.1.4
   H2O + 4-Guanidinobutanamide → NH3 + 4-Guanidinobutanoate  (cytosol)
   Genes: 1739365_._3_._peg_._1409

8. L-Arginine:4-aminobutanoate amidinotransferase (rxn01461_c), EC 2.1.4.1
   L-Arginine + GABA ⇌ Ornithine + 4-Guanidinobutanoate  (cytosol)
   Genes: 1739365_._3_._peg_._1556

9. L-ornithine carboxy-lyase (putrescine-forming) (rxn00470_c), EC 4.1.1.17
   Ornithine + H+ → CO2 + Putrescine  (cytosol)
   Genes: 1739365_._3_._peg_._698 or 1739365_._3_._peg_._1252

10. L-ornithine ammonia-lyase (cyclizing; L-proline-forming) (rxn00471_c), EC 4.3.1.12
   Ornithine ⇌ NH3 + L-Proline  (cytosol)
   Genes: 1739365_._3_._peg_._1096

11. carbamoyl-phosphate:N2-acetyl-L-ornithine carbamoyltransferase (rxn05012_c), EC 2.1.3.9
   Carbamoylphosphate + N-Acetylornithine → Phosphate + H+ + N-Acetyl-L-citrulline  (cytosol)
   Genes: 1739365_._3_._peg_._2689

12. 4-aminobutanal:NAD+ 1-oxidoreductase (rxn01851_c), EC 1.2.1.-, 1.2.1.19, 1.2.1.3
   H2O + NAD + 4-Aminobutanal → NADH + 2 H+ + GABA  (cytosol)
   Genes: 1739365_._3_._peg_._1248

13. rxn05126 (rxn05126_c), EC 1.2.1.-
   H2O + NAD + gamma-glutamyl-gamma-butyraldehyde → NADH + 2 H+ + gamma-Glutamyl-GABA  (cytosol)
   Genes: 1739365_._3_._peg_._1248

Genes: 1739365_._3_._peg_._492, 1739365_._3_._peg_._698, 1739365_._3_._peg_._1252, 1739365_._3_._peg_._1248, 1739365_._3_._peg_._1096, 1739365_._3_._peg_._1409, 1739365_._3_._peg_._848, 1739365_._3_._peg_._2689, 1739365_._3_._peg_._1556, 1739365_._3_._peg_._491